RNA polymerase - Campylobacter coli 15-537360
KEGG pathway ccq03020
Organism: Campylobacter coli 15-537360 (Prokaryotes > Bacteria > Campylobacterota > Campylobacter)
Derived from the reference map by orthology, which does not show that the pathway is active here.
Class: Genetic Information Processing > Transcription

Genes
* rpoB (N149_0480): DNA-directed RNA polymerase subunit beta [K03043; EC 2.7.7.6]
* rpoC (N149_0481): DNA-directed RNA polymerase subunit beta' [K03046; EC 2.7.7.6]
* N149_0165: DNA-directed RNA polymerase subunit alpha [K03040; EC 2.7.7.6]
* N149_0559: DNA-directed RNA polymerase subunit omega [K03060; EC 2.7.7.6]
